One subsystem of AGORA2 Bacillus cereus HuB5 5, a genome-scale metabolic model of Bacillus cereus HuB5 5, version 2.01: 21 reactions and 40 genes.

reaction | equation | compartment | EC | gene rule | PMID
4-imidazolone-5-propanoate:oxygen oxidoreductase | Hydrogen peroxide + Hydantoin-5-propionate ⇌ 4-Imidazolone-5-propanoate + H2O + O2 | cytosol | - | WP_000941742.1 | -
Imidazolonepropionase | 4-Imidazolone-5-propanoate + H2O → N-Formimidoyl-L-glutamate + H+ | cytosol | 3.5.2.7 | (IGO_RS16755 or WP_000887554.1) or (WP_001036988.1 or IGO_RS26485 or IGO_RS00440 or WP_000711576.1) | -
formimidoylglutamase | N-Formimidoyl-L-glutamate + H2O + H+ → Formamide + L-glutamate | cytosol | 3.5.3.8 | IGO_RS16750 or IGO_RS01105 | -
Histidinol-phosphate aminotransferase (EC 2.6.1.9) | 2-Oxoglutarate + L-Histidinol phosphate ⇌ L-glutamate + 3-(Imidazol-4-yl)-2-oxopropyl phosphate | cytosol | 2.6.1.9 | 1053212.3.1359_9.peg or 1053212.3.2748_9.peg | -
ATP phosphoribosyltransferase | ATP + 5-Phospho-alpha-D-ribose 1-diphosphate → Diphosphate + 1-(5-Phosphoribosyl)-ATP | cytosol | 2.4.2.17 | 1053212.3.1244_2.peg or 1053212.3.1245_1.peg or 1053212.3.5433_1.peg | -
phosphoribosyl-ATP pyrophosphatase | H2O + 1-(5-Phosphoribosyl)-ATP → H+ + Diphosphate + 1-(5-Phosphoribosyl)-AMP | cytosol | 3.6.1.31 | 1053212.3.1252_4.peg | -
phosphoribosyl-AMP cyclohydrolase | H2O + 1-(5-Phosphoribosyl)-AMP → 1-(5-Phosphoribosyl)-5-[(5-phosphoribosylamino)methylideneamino]imidazole-4-carboxamide | cytosol | 3.5.4.19 | 1053212.3.1251_5.peg | -
1-(5-phosphoribosyl)-5-[(5-phosphoribosylamino)methylideneamino)imidazole-4-carboxamide isomerase | 1-(5-Phosphoribosyl)-5-[(5-phosphoribosylamino)methylideneamino]imidazole-4-carboxamide ⇌ 5-[(5-phospho-1-deoxyribulos-1-ylamino)methylideneamino]-1-(5-phosphoribosyl)imidazole-4-carboxamide | cytosol | 5.3.1.16 | 1053212.3.1249_6.peg | -
Imidazole-glycerol-3-phosphate synthase | L-glutamine + 5-[(5-phospho-1-deoxyribulos-1-ylamino)methylideneamino]-1-(5-phosphoribosyl)imidazole-4-carboxamide → 5-Amino-1-(5-Phospho-D-ribosyl)imidazole-4-carboxamide + D-erythro-1-(Imidazol-4-yl)glycerol 3-phosphate + L-glutamate + H+ | cytosol | 2.4.2.- | 1053212.3.1248_7.peg | -
imidazoleglycerol-phosphate dehydratase | D-erythro-1-(Imidazol-4-yl)glycerol 3-phosphate → H2O + 3-(Imidazol-4-yl)-2-oxopropyl phosphate | cytosol | 4.2.1.19 | 1053212.3.1247_8.peg | -
histidinol-phosphatase | H2O + L-Histidinol phosphate → L-Histidinol + phosphate | cytosol | 3.1.3.15 | 1053212.3.1253_11.peg or 1053212.3.2029_14.peg | -
histidinol dehydrogenase | H2O + L-Histidinol + 2 NAD+ → 3 H+ + L-histidine + 2 NADH | cytosol | 1.1.1.23 | 1053212.3.1246_15.peg | -
Formation of Methyl-Histidine | S-Adenosyl-L-methionine + L-histidine ⇌ 3-Methylhistidine + S-Adenosyl-L-homocysteine + H+ | cytosol | - | WP_000428841.1 or IGO_RS05220 | -
Histidase | L-histidine → Ammonium + Urocanate | cytosol | 4.3.1.3 | WP_000631856.1 or IGO_RS16765 | -
Urocanase | H2O + Urocanate → 4-Imidazolone-5-propanoate | cytosol | 4.2.1.49 | IGO_RS16760 or WP_000416699.1 | -
Acetyl-CoA:L-histidine N-acetyltransferase | Acetyl-CoA + L-histidine ⇌ CoA + H+ + N-Acetyl-L-histidine | cytosol | - | IGO_RS26875 or WP_000287835.1 | -
L-histidinol:NAD+ oxidoreductase | L-Histidinol + NAD+ ⇌ H+ + L-Histidinal + NADH | cytosol | - | (IGO_RS06320 or WP_000402925.1) or (IGO_RS06320 or WP_000402925.1) | -
L-histidinal:NAD+ oxidoreductase | H2O + L-Histidinal + NAD+ → 2 H+ + L-histidine + NADH | cytosol | - | (IGO_RS06320 or WP_000402925.1) or (IGO_RS06320 or WP_000402925.1) | -
Imidazole Acetaldeyde Dehydrogenase | H2O + imidazole-4-acetaldehyde + NAD+ → 2 H+ + imidazol-4-ylacetate + NADH | cytosol | 1.2.1.3 | WP_000028364.1 or IGO_RS04095 or IGO_RS16305 or IGO_RS05680 or WP_000227310.1 or WP_000716472.1 | -
iad[c] amidohydrolase | H2O + Indole-3-acetamide → indole-3-acetate + Ammonium | cytosol | 3.5.1.4 | IGO_RS18940 | -
N-Formyl-L-aspartate amidohydrolase | H2O + N-Formyl-L-aspartate ⇌ L-aspartate + Formate | cytosol | - | IGO_RS10295 | -

Genes: WP_000428841.1, IGO_RS05220, WP_000941742.1, 1053212.3.1244_2.peg, 1053212.3.1245_1.peg, 1053212.3.5433_1.peg, IGO_RS16750, IGO_RS01105, WP_000631856.1, IGO_RS16765, IGO_RS26875, WP_000287835.1, 1053212.3.1246_15.peg, IGO_RS06320, WP_000402925.1, 1053212.3.1253_11.peg, 1053212.3.2029_14.peg, 1053212.3.1359_9.peg, 1053212.3.2748_9.peg, 1053212.3.1248_7.peg, 1053212.3.1247_8.peg, WP_000028364.1, IGO_RS04095, IGO_RS16305, IGO_RS05680, WP_000227310.1, WP_000716472.1, IGO_RS18940, IGO_RS16755, WP_000887554.1, WP_001036988.1, IGO_RS26485, IGO_RS00440, WP_000711576.1, IGO_RS10295, 1053212.3.1251_5.peg, 1053212.3.1252_4.peg, 1053212.3.1249_6.peg, IGO_RS16760, WP_000416699.1

Subsystem: Histidine metabolism